One subsystem of 230_or_mb1_mdr_rdr_dp_mb2_lib_bz_fix (JorgeAEP/JorgeEspejel_MasterThesis), a genome-scale metabolic model of an organism or community that the file does not name: 11 reactions and 3 genes.
The model file names no subsystems; reactions are grouped by the subsystem or pathway that their identifiers have in BiGG, VMH, KEGG or MetaCyc, so a group may be only a fragment of its pathway.

reaction | equation | compartment | EC | gene rule | PMID
Fatty acid  CoA ligase  tetradecenoate | ATP + CoA + Tetradecenoate (n-C14:1) → AMP + Diphosphate + Tetradecenoyl-CoA (n-C14:1CoA) | cytosol | 6.2.1.3 | OLAFBI_01290 | -
Fatty acid synthase  n C80   lumped reaction | Acetyl-CoA + 8 H+ + 3 Malonyl CoA + 6 NADPH → 3 CO2 + 4 CoA + 2 H2O + 6 NADP+ + Octanoate (n-C8:0) | cytosol | 2.3.1.85 | OLAFBI_00006 or OLAFBI_01814 | -
Fatty acid synthase  n C100 | 3 H+ + Malonyl CoA + 2 NADPH + Octanoate (n-C8:0) → CO2 + CoA + Decanoate (n-C10:0) + H2O + 2 NADP+ | cytosol | 2.3.1.85 | OLAFBI_00006 or OLAFBI_01814 | -
Fatty acid synthase  n C120 | Decanoate (n-C10:0) + 3 H+ + Malonyl CoA + 2 NADPH → CO2 + CoA + Dodecanoate (n-C12:0) + H2O + 2 NADP+ | cytosol | 2.3.1.85 | OLAFBI_00006 or OLAFBI_01814 | -
Fatty acid synthase  n C140 | Dodecanoate (n-C12:0) + 3 H+ + Malonyl CoA + 2 NADPH → CO2 + CoA + H2O + 2 NADP+ + Tetradecanoate (n-C14:0) | cytosol | 2.3.1.85 | OLAFBI_00006 or OLAFBI_01814 | -
Fatty acid synthase  n C160 | 3 H+ + Malonyl CoA + 2 NADPH + Tetradecanoate (n-C14:0) → CO2 + CoA + H2O + Hexadecanoate (n-C16:0) + 2 NADP+ | cytosol | 2.3.1.85 | OLAFBI_00006 or OLAFBI_01814 | -
Fatty acid synthase  n C180 | 3 H+ + Hexadecanoate (n-C16:0) + Malonyl CoA + 2 NADPH → CO2 + CoA + H2O + 2 NADP+ + Octadecanoate (n-C18:0) | cytosol | 2.3.1.85 | OLAFBI_00006 or OLAFBI_01814 | -
Fatty acid synthase  n C181 | 4 H+ + Hexadecanoate (n-C16:0) + Malonyl CoA + 3 NADPH + O2 → CO2 + CoA + 3 H2O + 3 NADP+ + Octadecenoate (n-C18:1) | cytosol | - | OLAFBI_01814 | -
Fatty acid synthase  n C161 | 4 H+ + Malonyl CoA + 3 NADPH + O2 + Tetradecanoate (n-C14:0) → CO2 + CoA + 3 H2O + Hexadecenoate (n-C16:1) + 3 NADP+ | cytosol | - | OLAFBI_01814 | -
Long-Chain-Fatty-Acid Coenzyme A Ligase | ATP + CoA + Dodecanoate (n-C12:0) → AMP + Dodecanoyl-CoA (n-C12:0CoA) + Diphosphate | cytosol | - | OLAFBI_01290 | -
PLIPA1E160 | H2O + Phosphatidylethanolamine (dihexadecanoyl, n-C16:0) → 2-Acyl-sn-glycero-3-phosphoethanolamine (n-C16:0) + H+ + Hexadecanoate (n-C16:0) | cytosol | 3.1.1.32 | - | -

Subsystem: Fatty Acid Metabolism